# Biosynthesis of secondary metabolites - Streptomyces caniscabiei (part 3 of 3)
KEGG pathway scae01110
Organism: Streptomyces caniscabiei (Prokaryotes > Bacteria > Actinomycetota > Streptomyces)
The steps and any description are KEGG's general ones. This genome's genes are matched to them by orthology.

Further reactions:
  ADP <=> ATP. ATP + NDP <=> ADP + Nucleoside triphosphate (R00331, EC 2.7.4.6). Catalysed by nucleoside-diphosphate kinase: ndk (IHE65_29510).
  L-Ornithine <=> L-Glutamate 5-semialdehyde. L-Ornithine + 2-Oxoglutarate <=> L-Glutamate 5-semialdehyde + L-Glutamate (R00667, EC 2.6.1.13). Catalysed by ornithine--oxo-acid transaminase: IHE65_05675, rocD (IHE65_38385).
  L-Glutamate 5-semialdehyde <=> L-Glutamyl 5-phosphate. L-Glutamate 5-semialdehyde + Orthophosphate + NADP+ <=> L-Glutamyl 5-phosphate + NADPH + H+ (R03313, EC 1.2.1.41). Catalysed by glutamate-5-semialdehyde dehydrogenase: IHE65_29610.
  N-Acetyl-L-glutamate 5-semialdehyde <=> N-Acetyl-L-glutamate 5-phosphate. N-Acetyl-L-glutamate 5-semialdehyde + Orthophosphate + NADP+ <=> N-Acetyl-L-glutamate 5-phosphate + NADPH + H+ (R03443, EC 1.2.1.38). Catalysed by N-acetyl-gamma-glutamyl-phosphate reductase: argC (IHE65_36585).
  S-Adenosylmethioninamine + Putrescine <=> Spermidine. S-Adenosylmethioninamine + Putrescine <=> 5'-Methylthioadenosine + Spermidine (R01920, EC 2.5.1.16). Catalysed by spermidine synthase: IHE65_20120.
  sn-Glycerol 3-phosphate <=> Glycerone phosphate. sn-Glycerol 3-phosphate + NAD+ <=> Glycerone phosphate + NADH + H+ (R00842, EC 1.1.1.94). Catalysed by glycerol-3-phosphate dehydrogenase (NAD(P)+): IHE65_12420.
  sn-Glycerol 3-phosphate <=> Glycerone phosphate. sn-Glycerol 3-phosphate + NADP+ <=> Glycerone phosphate + NADPH + H+ (R00844, EC 1.1.1.94). Catalysed by glycerol-3-phosphate dehydrogenase (NAD(P)+): IHE65_12420.
  sn-Glycerol 3-phosphate <=> Glycerone phosphate. sn-Glycerol 3-phosphate + FAD <=> Glycerone phosphate + FADH2 (R00848, EC 1.1.5.3). Catalysed by glycerol-3-phosphate dehydrogenase: IHE65_17105, IHE65_36120.
  D-Ribulose 5-phosphate <=> D-Xylulose 5-phosphate (R01529, EC 5.1.3.1). Catalysed by ribulose-phosphate 3-epimerase: rpe (IHE65_37190).
  2-Polyprenyl-6-methoxy-1,4-benzoquinone <=> 2-Polyprenyl-3-methyl-6-methoxy-1,4-benzoquinone. 2-Polyprenyl-6-methoxy-1,4-benzoquinone + S-Adenosyl-L-methionine <=> 2-Polyprenyl-3-methyl-6-methoxy-1,4-benzoquinone + S-Adenosyl-L-homocysteine (R08774). Catalysed by demethylmenaquinone methyltransferase / 2-methoxy-6-polyprenyl-1,4-benzoquinol methylase: IHE65_18220.
  D-Fructose 6-phosphate <=> D-Fructose 1,6-bisphosphate. ATP + D-Fructose 6-phosphate <=> ADP + D-Fructose 1,6-bisphosphate (R00756, EC 2.7.1.11). Catalysed by ATP-dependent phosphofructokinase / diphosphate-dependent phosphofructokinase: IHE65_13230, IHE65_33195, IHE65_38440.
  D-Fructose 1,6-bisphosphate <=> Glycerone phosphate + D-Glyceraldehyde 3-phosphate (R01068, EC 4.1.2.13). Catalysed by fructose-bisphosphate aldolase, class II: IHE65_08690, fbaA (IHE65_20100), IHE65_41370.
  D-Glyceraldehyde 3-phosphate <=> Glycerone phosphate (R01015, EC 5.3.1.1). Catalysed by triosephosphate isomerase (TIM): tpiA (IHE65_34265).
  D-Glyceraldehyde 3-phosphate <=> 3-Phospho-D-glyceroyl phosphate. D-Glyceraldehyde 3-phosphate + Orthophosphate + NAD+ <=> 3-Phospho-D-glyceroyl phosphate + NADH + H+ (R01061, EC 1.2.1.12). Catalysed by glyceraldehyde 3-phosphate dehydrogenase (phosphorylating): gap (IHE65_23340), gap (IHE65_34255), IHE65_41670.
  D-Glyceraldehyde 3-phosphate + D-Fructose 6-phosphate <=> D-Erythrose 4-phosphate + D-Xylulose 5-phosphate. D-Fructose 6-phosphate + D-Glyceraldehyde 3-phosphate <=> D-Erythrose 4-phosphate + D-Xylulose 5-phosphate (R01067, EC 2.2.1.1). Catalysed by transketolase: IHE65_05565, IHE65_05570, IHE65_07850, IHE65_28610, IHE65_28615, tkt (IHE65_34370).
  D-Glyceraldehyde 3-phosphate + Sedoheptulose 7-phosphate <=> D-Xylulose 5-phosphate + D-Ribose 5-phosphate. Sedoheptulose 7-phosphate + D-Glyceraldehyde 3-phosphate <=> D-Ribose 5-phosphate + D-Xylulose 5-phosphate (R01641, EC 2.2.1.1). Catalysed by transketolase: IHE65_05565, IHE65_05570, IHE65_07850, IHE65_28610, IHE65_28615, tkt.
  D-Ribose 5-phosphate <=> 5-Phospho-alpha-D-ribose 1-diphosphate. ATP + D-Ribose 5-phosphate <=> AMP + 5-Phospho-alpha-D-ribose 1-diphosphate (R01049, EC 2.7.6.1). Catalysed by ribose-phosphate pyrophosphokinase: IHE65_03670, IHE65_26650.
  D-Ribose 5-phosphate <=> D-Ribulose 5-phosphate (R01056, EC 5.3.1.6). Catalysed by ribose 5-phosphate isomerase B: IHE65_29425, IHE65_42990.
  D-Glyceraldehyde 3-phosphate + Sedoheptulose 7-phosphate <=> D-Erythrose 4-phosphate + D-Fructose 6-phosphate. Sedoheptulose 7-phosphate + D-Glyceraldehyde 3-phosphate <=> D-Erythrose 4-phosphate + D-Fructose 6-phosphate (R08575, EC 2.2.1.2). Catalysed by transaldolase: tal (IHE65_34365).
  D-Fructose 6-phosphate <=> D-Fructose 1,6-bisphosphate. D-Fructose 1,6-bisphosphate + H2O <=> D-Fructose 6-phosphate + Orthophosphate (R00762, EC 3.1.3.11). Catalysed by fructose-1,6-bisphosphatase II: glpX (IHE65_15775).
  D-Fructose 6-phosphate <=> D-Fructose 1,6-bisphosphate. Diphosphate + D-Fructose 6-phosphate <=> Orthophosphate + D-Fructose 1,6-bisphosphate (R00764, EC 2.7.1.90). Catalysed by ATP-dependent phosphofructokinase / diphosphate-dependent phosphofructokinase: IHE65_13230, IHE65_33195, IHE65_38440.
  D-Mannose 1-phosphate <=> NDP-D-mannose (R11429). Catalysed by NDP-mannose synthase: IHE65_41625.
  NDP-D-mannose <=> NDP-4-oxo-6-deoxy-D-mannose (R11430). Catalysed by NDP-hexose 4,6-dehydratase: IHE65_41620.
  NDP-2-amino-4-oxo-2,6-dideoxy-D-galactose <=> NDP-2-amino-2,6-dideoxy-D-galactose (R11433). Catalysed by NDP-hexose 4-ketoreductase: IHE65_14470, IHE65_41630.
  L-2-Aminoadipate <=> 2-Oxoadipate. L-2-Aminoadipate + 2-Oxoglutarate <=> 2-Oxoadipate + L-Glutamate (R01939, EC 2.6.1.39). Catalysed by 2-aminoadipate transaminase: IHE65_18640.
  2-Oxoadipate <=> Glutaryl-CoA. 2-Oxoadipate + CoA + NAD+ <=> Glutaryl-CoA + CO2 + NADH + H+ (R01933, EC 1.2.1.-). Catalysed by dihydrolipoyl dehydrogenase: lpdA.
  Glutaryl-CoA <=> Crotonoyl-CoA. Glutaryl-CoA + Electron-transferring flavoprotein <=> Crotonoyl-CoA + Reduced electron-transferring flavoprotein + CO2 (R02488, EC 1.3.8.6). Catalysed by glutaryl-CoA dehydrogenase: IHE65_04650, IHE65_35530, IHE65_38915, IHE65_44635.
  N6-(L-1,3-Dicarboxypropyl)-L-lysine <=> L-Lysine. N6-(L-1,3-Dicarboxypropyl)-L-lysine + NAD+ + H2O <=> L-Lysine + 2-Oxoglutarate + NADH + H+ (R00715, EC 1.5.1.7). Catalysed by saccharopine dehydrogenase (NAD+, L-lysine forming): IHE65_06390.
  Deacetylcephalosporin C <=> Cephalosporin C. Cephalosporin C + H2O <=> Deacetylcephalosporin C + Acetate (R03062, EC 3.1.1.41). Catalysed by cephalosporin-C deacetylase: IHE65_41880.
  Cephalosporin C <=> (7R)-7-(5-Carboxy-5-oxopentanoyl)aminocephalosporinate. Cephalosporin C + H2O + Oxygen <=> (7R)-7-(5-Carboxy-5-oxopentanoyl)aminocephalosporinate + Ammonia + Hydrogen peroxide (R07400, EC 1.4.3.3). Catalysed by D-amino-acid oxidase: IHE65_05825.
  Indole <=> L-Tryptophan. L-Serine + Indole <=> L-Tryptophan + H2O (R00674, EC 4.2.1.20). Catalysed by tryptophan synthase alpha chain: trpA; tryptophan synthase beta chain: trpB.
  L-Arginine <=> Urea + L-Ornithine. L-Arginine + H2O <=> L-Ornithine + Urea (R00551, EC 3.5.3.1). Catalysed by arginase: IHE65_07875.
  Urea <=> Urea-1-carboxylate. ATP + Urea + HCO3- <=> ADP + Orthophosphate + Urea-1-carboxylate (R00774, EC 6.3.4.6). Catalysed by urea/guanidine carboxylase: IHE65_36285.
  Urea-1-carboxylate <=> CO2. Urea-1-carboxylate + H2O <=> 2 CO2 + 2 Ammonia (R00005, EC 3.5.1.54). Catalysed by allophanate hydrolase: atzF (IHE65_36280).
  L-Arginine <=> L-Citrulline. L-Arginine + H2O <=> L-Citrulline + Ammonia (R00552, EC 3.5.3.6). Catalysed by arginine deiminase: IHE65_10705.
  L-Arginine <=> Agmatine. L-Arginine <=> Agmatine + CO2 (R00566, EC 4.1.1.19). Catalysed by arginine decarboxylase: IHE65_07725.
  Propanoyl-CoA <=> (S)-Methylmalonyl-CoA. ATP + Propanoyl-CoA + HCO3- <=> ADP + Orthophosphate + (S)-Methylmalonyl-CoA (R01859, EC 6.4.1.3). Catalysed by propionyl-CoA carboxylase beta subunit: IHE65_38705; acetyl-CoA/propionyl-CoA/long-chain acyl-CoA carboxylase, biotin carboxylase, biotin carboxyl carrier protein: IHE65_16340; propionyl-CoA/long-chain acyl-CoA carboxylase carboxyl transferase subunit: IHE65_16315; acyl-CoA carboxylase epsilon subunit: IHE65_16320.
  Prephenate <=> 3-(4-Hydroxyphenyl)pyruvate. Prephenate + NAD+ <=> 3-(4-Hydroxyphenyl)pyruvate + CO2 + NADH + H+ (R01728, EC 1.3.1.12). Catalysed by prephenate dehydrogenase: IHE65_35435.
  Demethylphosphinothricin <=> N-Acetyldemethylphosphinothricin. Demethylphosphinothricin + Acetyl-CoA <=> N-Acetyldemethylphosphinothricin + CoA (R08871, EC 2.3.1.183). Catalysed by phosphinothricin acetyltransferase: IHE65_26130.
  N-Acetylphosphinothricin <=> L-Phosphinothricin. Acetyl-CoA + L-Phosphinothricin <=> CoA + N-Acetylphosphinothricin (R08938, EC 2.3.1.183). Catalysed by phosphinothricin acetyltransferase: IHE65_26130.
  Isocitrate <=> Oxalosuccinate. Isocitrate + NADP+ <=> Oxalosuccinate + NADPH + H+ (R01899, EC 1.1.1.42). Catalysed by isocitrate dehydrogenase: IHE65_05185.
  Oxalosuccinate <=> 2-Oxoglutarate. Oxalosuccinate <=> 2-Oxoglutarate + CO2 (R00268, EC 1.1.1.42). Catalysed by isocitrate dehydrogenase: IHE65_05185.
  (S)-Malate <=> Fumarate. (S)-Malate <=> Fumarate + H2O (R01082, EC 4.2.1.2). Catalysed by fumarate hydratase, class I: IHE65_15790; fumarate hydratase, class II: IHE65_15795.
  D-Glucose 1-phosphate <=> alpha-D-Glucose 6-phosphate (R00959, EC 5.4.2.2). Catalysed by phosphoglucomutase: pgm (IHE65_01970).
  alpha-D-Glucose 6-phosphate <=> beta-D-Glucose 6-phosphate (R02739, EC 5.3.1.9). Catalysed by glucose-6-phosphate isomerase: pgi (IHE65_34280).
  beta-D-Glucose 6-phosphate <=> D-Glucono-1,5-lactone 6-phosphate. beta-D-Glucose 6-phosphate + NADP+ <=> D-Glucono-1,5-lactone 6-phosphate + NADPH + H+ (R02736, EC 1.1.1.363, 1.1.1.49). Catalysed by glucose-6-phosphate 1-dehydrogenase: zwf (IHE65_06300), zwf (IHE65_34360).
  D-Glucono-1,5-lactone 6-phosphate <=> 6-Phospho-D-gluconate. D-Glucono-1,5-lactone 6-phosphate + H2O <=> 6-Phospho-D-gluconate (R02035, EC 3.1.1.31). Catalysed by 6-phosphogluconolactonase: pgl (IHE65_34350); 6-phosphogluconolactonase: IHE65_03730, IHE65_44420.
  6-Phospho-D-gluconate <=> D-Ribulose 5-phosphate. 6-Phospho-D-gluconate + NADP+ <=> D-Ribulose 5-phosphate + CO2 + NADPH + H+ (R01528, EC 1.1.1.44). Catalysed by 6-phosphogluconate dehydrogenase: gndA (IHE65_05125), gnd (IHE65_06310), gnd (IHE65_22585).
  6-Phospho-D-gluconate <=> D-Ribulose 5-phosphate. 6-Phospho-D-gluconate + NAD+ <=> D-Ribulose 5-phosphate + CO2 + NADH + H+ (R10221, EC 1.1.1.343). Catalysed by 6-phosphogluconate dehydrogenase: gndA, gnd.
  beta-D-Glucose 6-phosphate <=> D-Glucono-1,5-lactone 6-phosphate. beta-D-Glucose 6-phosphate + NAD+ <=> D-Glucono-1,5-lactone 6-phosphate + NADH + H+ (R10907, EC 1.1.1.363). Catalysed by glucose-6-phosphate 1-dehydrogenase: zwf.
  alpha-D-Glucose 6-phosphate <=> beta-D-Fructose 6-phosphate (R02740, EC 5.3.1.9). Catalysed by glucose-6-phosphate isomerase: pgi.
  alpha-D-Glucose 6-phosphate <=> D-Fructose 6-phosphate (R13199, EC 5.3.1.9). Catalysed by glucose-6-phosphate isomerase: pgi.
  D-Glucose 1-phosphate <=> D-Glucose 6-phosphate (R08639, EC 5.4.2.2). Catalysed by phosphoglucomutase: pgm.
  D-Glucose 6-phosphate <=> D-Glucose. ATP + D-Glucose <=> ADP + D-Glucose 6-phosphate (R00299, EC 2.7.1.2). Catalysed by glucokinase: IHE65_08335, IHE65_33150, IHE65_41260.
  D-Gluconic acid <=> 6-Phospho-D-gluconate. ATP + D-Gluconic acid <=> ADP + 6-Phospho-D-gluconate (R01737, EC 2.7.1.12). Catalysed by gluconokinase: IHE65_35955.
  D-Glucose 6-phosphate <=> D-Fructose 6-phosphate (R00771, EC 5.3.1.9). Catalysed by glucose-6-phosphate isomerase: pgi.
  D-Glucose 6-phosphate <=> 1D-myo-Inositol 3-phosphate (R07324, EC 5.5.1.4). Catalysed by myo-inositol-1-phosphate synthase: IHE65_06700, IHE65_22690.
  1D-myo-Inositol 3-phosphate <=> myo-Inositol. 1D-myo-Inositol 3-phosphate + H2O <=> myo-Inositol + Orthophosphate (R01187, EC 3.1.3.25). Catalysed by myo-inositol-1(or 4)-monophosphatase: IHE65_10970.
  myo-Inositol <=> 2,4,6/3,5-Pentahydroxycyclohexanone. myo-Inositol + NAD+ <=> 2,4,6/3,5-Pentahydroxycyclohexanone + NADH + H+ (R01183, EC 1.1.1.18). Catalysed by myo-inositol 2-dehydrogenase / D-chiro-inositol 1-dehydrogenase: IHE65_03885, IHE65_06460, IHE65_08345.
  Starch <=> D-Glucose 1-phosphate. Starch + Orthophosphate <=> Amylose + D-Glucose 1-phosphate (R02111, EC 2.4.1.1). Catalysed by glycogen phosphorylase: IHE65_13140; 4-alpha-glucanotransferase: malQ (IHE65_29275).
  Starch <=> Maltose + Dextrin. Starch <=> Dextrin + Maltose (R02112, EC 3.2.1.1). Catalysed by alpha-amylase: IHE65_32645; maltose alpha-D-glucosyltransferase / alpha-amylase: treS (IHE65_13155), treS (IHE65_41710).
  Maltodextrin <=> Maltose. Maltodextrin + H2O <=> Maltose (R11262, EC 3.2.1.1). Catalysed by alpha-amylase: IHE65_32645; maltose alpha-D-glucosyltransferase / alpha-amylase: treS.
  alpha,alpha-Trehalose <=> D-Glucose. alpha,alpha-Trehalose + Orthophosphate <=> D-Glucose + beta-D-Glucose 1-phosphate (R02727, EC 2.4.1.64). Catalysed by alpha,alpha-trehalose phosphorylase: IHE65_03045.
  L-Homoserine <=> O-Succinyl-L-homoserine. Succinyl-CoA + L-Homoserine <=> CoA + O-Succinyl-L-homoserine (R01777, EC 2.3.1.46). Catalysed by homoserine O-succinyltransferase/O-acetyltransferase: IHE65_28090.
  O-Succinyl-L-homoserine <=> Succinate + L-Cystathionine. O-Succinyl-L-homoserine + L-Cysteine <=> L-Cystathionine + Succinate (R03260, EC 2.5.1.48). Catalysed by cystathionine gamma-synthase: IHE65_16215.
  Succinate <=> Succinyl-CoA. ATP + Succinate + CoA <=> ADP + Orthophosphate + Succinyl-CoA (R00405, EC 6.2.1.5). Catalysed by succinyl-CoA synthetase alpha subunit: sucD (IHE65_06640), sucD (IHE65_16910); succinyl-CoA synthetase beta subunit: sucC (IHE65_06645), sucC (IHE65_16915).
  Succinate <=> Fumarate. Quinone + Succinate <=> Hydroquinone + Fumarate (R02164, EC 1.3.5.1). Catalysed by succinate dehydrogenase flavoprotein subunit: IHE65_04975, IHE65_14820, sdhA (IHE65_16635); succinate dehydrogenase iron-sulfur subunit: IHE65_04970, IHE65_14825, IHE65_16640; succinate dehydrogenase cytochrome b subunit: IHE65_04980, sdhC (IHE65_16625); succinate dehydrogenase membrane anchor subunit: IHE65_16630.
  L-Threonine <=> Glycine. L-Threonine <=> Glycine + Acetaldehyde (R00751, EC 4.1.2.48). Catalysed by threonine aldolase: IHE65_41195.
  L-Threonine <=> 2-Oxobutanoate. L-Threonine <=> 2-Oxobutanoate + Ammonia (R00996, EC 4.3.1.19). Catalysed by threonine dehydratase: IHE65_02985, ilvA.
  gamma-Carotene <=> Chlorobactene. gamma-Carotene + 2 Acceptor <=> Chlorobactene + 2 Reduced acceptor (R07541, EC 1.3.99.39). Catalysed by carotenoid phi-ring synthase / carotenoid chi-ring synthase: IHE65_02020.
  dTDP-4-oxo-2-deoxy-alpha-D-pentos-2-ene <=> dTDP-4-oxo-2-deoxy-beta-L-xylose. dTDP-4-oxo-2-deoxy-alpha-D-pentos-2-ene + NADPH + H+ <=> dTDP-4-oxo-2-deoxy-beta-L-xylose + NADP+ (R11474, EC 1.1.1.-). Catalysed by NDP-hexose C3-ketoreductase / dTDP-4-oxo-2-deoxy-alpha-D-pentos-2-ene 2,3-reductase: IHE65_08955.
  Penicillin <=> 6-Aminopenicillanate. Penicillin + H2O <=> Carboxylate + 6-Aminopenicillanate (R02170, EC 3.5.1.11). Catalysed by penicillin G amidase: IHE65_23285, IHE65_26240.
  Penicillin <=> Penicilloic acid. Penicillin + H2O <=> Penicilloic acid (R06363, EC 3.5.2.6). Catalysed by beta-lactamase class A: bla (IHE65_18510).
  Fe-coproporphyrin III <=> Coproporphyrin III. Fe-coproporphyrin III + 2 H+ <=> Coproporphyrin III + Fe2+ (R11329, EC 4.99.1.9). Catalysed by protoporphyrin/coproporphyrin ferrochelatase: IHE65_10975.
  Aminofructose 6-phosphate <=> Iminoerythrose 4-phosphate. Aminofructose 6-phosphate + D-Ribose 5-phosphate <=> Iminoerythrose 4-phosphate + Sedoheptulose 7-phosphate (R06590, EC 2.2.1.1). Catalysed by transketolase: IHE65_05565, IHE65_05570, IHE65_07850, IHE65_28610, IHE65_28615, tkt.
  AMP <=> ADP. ATP + AMP <=> 2 ADP (R00127, EC 2.7.4.3). Catalysed by adenylate kinase: IHE65_04615, IHE65_17390.
  IMP <=> 1-(5'-Phosphoribosyl)-5-formamido-4-imidazolecarboxamide. IMP + H2O <=> 1-(5'-Phosphoribosyl)-5-formamido-4-imidazolecarboxamide (R01127, EC 3.5.4.10). Catalysed by phosphoribosylaminoimidazolecarboxamide formyltransferase / IMP cyclohydrolase: purH (IHE65_16885).
  IMP <=> Xanthosine 5'-phosphate. IMP + NAD+ + H2O <=> Xanthosine 5'-phosphate + NADH + H+ (R01130, EC 1.1.1.205). Catalysed by IMP dehydrogenase: IHE65_17115, guaB (IHE65_17120).
  Xanthosine 5'-phosphate <=> Xanthine. Xanthosine 5'-phosphate + Diphosphate <=> Xanthine + 5-Phospho-alpha-D-ribose 1-diphosphate (R02142, EC 2.4.2.8). Catalysed by hypoxanthine phosphoribosyltransferase: hpt (IHE65_19055).
  Xanthosine 5'-phosphate <=> Xanthosine. Xanthosine 5'-phosphate + H2O <=> Xanthosine + Orthophosphate (R02719, EC 3.1.3.5). Catalysed by 5'-nucleotidase: IHE65_24145; 5'-nucleotidase: IHE65_28055.
  Xanthosine <=> Xanthine. Xanthosine + Orthophosphate <=> Xanthine + alpha-D-Ribose 1-phosphate (R02297, EC 2.4.2.1). Catalysed by purine-nucleoside phosphorylase: IHE65_16365.
  Sulfate <=> Adenylyl sulfate. ATP + Sulfate <=> Diphosphate + Adenylyl sulfate (R00529, EC 2.7.7.4). Catalysed by sulfate adenylyltransferase subunit 1: IHE65_09745; sulfate adenylyltransferase subunit 2: cysD (IHE65_09740).
  L-Asparagine <=> L-Aspartate. ATP + L-Aspartate + L-Glutamine + H2O <=> AMP + Diphosphate + L-Asparagine + L-Glutamate (R00578, EC 6.3.5.4). Catalysed by asparagine synthase (glutamine-hydrolysing): IHE65_23815, IHE65_39735.
  N-Acetylornithine <=> L-Ornithine. N-Acetylornithine + H2O <=> Acetate + L-Ornithine (R00669, EC 3.5.1.16). Catalysed by acetylornithine deacetylase: IHE65_44865.
  Ethanol <=> Acetaldehyde. Ethanol + NADP+ <=> Acetaldehyde + NADPH + H+ (R00746, EC 1.1.1.2). Catalysed by alcohol dehydrogenase (NADP+): IHE65_16245.
  Ethanol <=> Acetaldehyde. Ethanol + NAD+ <=> Acetaldehyde + NADH + H+ (R00754, EC 1.1.1.1). Catalysed by alcohol dehydrogenase: IHE65_41515; S-(hydroxymethyl)glutathione dehydrogenase / alcohol dehydrogenase: IHE65_31970, IHE65_35800, IHE65_42410; alcohol dehydrogenase, propanol-preferring: IHE65_01110, adhP (IHE65_40125).
  5-Phosphoribosylamine <=> 5-Phospho-alpha-D-ribose 1-diphosphate. 5-Phosphoribosylamine + Diphosphate + L-Glutamate <=> L-Glutamine + 5-Phospho-alpha-D-ribose 1-diphosphate + H2O (R01072, EC 2.4.2.14). Catalysed by amidophosphoribosyltransferase: purF (IHE65_23505).
  L-Leucine <=> 4-Methyl-2-oxopentanoate. L-Leucine + 2-Oxoglutarate <=> 4-Methyl-2-oxopentanoate + L-Glutamate (R01090, EC 2.6.1.42). Catalysed by branched-chain amino acid aminotransferase: IHE65_12600, IHE65_36780.
  Butanoyl-CoA <=> Crotonoyl-CoA. Butanoyl-CoA + FAD <=> FADH2 + Crotonoyl-CoA (R01175, EC 1.3.8.7). Catalysed by acyl-CoA dehydrogenase: IHE65_00990, IHE65_10650, IHE65_20295, IHE65_35890, IHE65_42450.
  alpha-D-Glucose <=> beta-D-Glucose (R01602, EC 5.1.3.3). Catalysed by aldose 1-epimerase: IHE65_20110, IHE65_31305, IHE65_31445.
  beta-D-Glucose <=> beta-D-Glucose 6-phosphate. ATP + beta-D-Glucose <=> ADP + beta-D-Glucose 6-phosphate (R01600, EC 2.7.1.2). Catalysed by glucokinase: IHE65_08335, IHE65_33150, IHE65_41260.
  beta-D-Glucose <=> beta-D-Glucose 6-phosphate. Polyphosphate + beta-D-Glucose <=> Polyphosphate + beta-D-Glucose 6-phosphate (R02187, EC 2.7.1.63). Catalysed by polyphosphate glucokinase: IHE65_15745.
  Apo-[acyl-carrier protein] <=> Acyl-carrier protein. CoA + Apo-[acyl-carrier protein] <=> Adenosine 3',5'-bisphosphate + Acyl-carrier protein (R01625, EC 2.7.8.7). Catalysed by holo-[acyl-carrier protein] synthase: IHE65_17300.
  alpha-D-Glucose <=> alpha-D-Glucose 6-phosphate. ATP + alpha-D-Glucose <=> ADP + alpha-D-Glucose 6-phosphate (R01786, EC 2.7.1.2). Catalysed by glucokinase: IHE65_08335, IHE65_33150, IHE65_41260.
  (S)-3-Hydroxybutanoyl-CoA <=> Acetoacetyl-CoA. (S)-3-Hydroxybutanoyl-CoA + NAD+ <=> Acetoacetyl-CoA + NADH + H+ (R01975, EC 1.1.1.35). Catalysed by 3-hydroxyacyl-CoA dehydrogenase / enoyl-CoA hydratase / 3-hydroxybutyryl-CoA epimerase: IHE65_05865.
  alpha-D-Glucose <=> alpha-D-Glucose 6-phosphate. Polyphosphate + alpha-D-Glucose <=> Polyphosphate + alpha-D-Glucose 6-phosphate (R02189, EC 2.7.1.63). Catalysed by polyphosphate glucokinase: IHE65_15745.
  N-Acetylornithine <=> N-Acetyl-L-glutamate 5-semialdehyde. N-Acetylornithine + 2-Oxoglutarate <=> N-Acetyl-L-glutamate 5-semialdehyde + L-Glutamate (R02283, EC 2.6.1.11). Catalysed by acetylornithine/N-succinyldiaminopimelate aminotransferase: IHE65_36600.
  Bilirubin beta-diglucuronide <=> D-Urobilinogen. Bilirubin beta-diglucuronide + 2 H2O + 3 Reduced acceptor <=> D-Urobilinogen + 2 D-Glucuronate + 3 Acceptor (R04979, EC 3.2.1.31). Catalysed by beta-glucuronidase: IHE65_01300.
  Prunasin <=> Mandelonitrile. Prunasin + H2O <=> Mandelonitrile + D-Glucose (R02558, EC 3.2.1.21). Catalysed by beta-glucosidase: IHE65_11875, IHE65_13860, IHE65_21105, IHE65_31440, IHE65_38785, IHE65_40405, IHE65_40410, IHE65_43580; beta-glucosidase: IHE65_28345, IHE65_30370, IHE65_40380.
  Long-chain alcohol <=> Wax ester. Long-chain acyl-CoA + Long-chain alcohol <=> CoA + Wax ester (R13459, EC 2.3.1.75). Catalysed by wax synthase / diacylglycerol O-acyltransferase: IHE65_05095.
  (R,R)-Butane-2,3-diol <=> (R)-Acetoin. (R,R)-Butane-2,3-diol + NAD+ <=> (R)-Acetoin + NADH + H+ (R02946, EC 1.1.1.4). Catalysed by (R,R)-butanediol dehydrogenase / meso-butanediol dehydrogenase / diacetyl reductase: IHE65_44515.
  Prunasin <=> Amygdalin. Prunasin + D-Glucose <=> Amygdalin + H2O (R02985, EC 3.2.1.21). Catalysed by beta-glucosidase: IHE65_11875, IHE65_13860, IHE65_21105, IHE65_31440, IHE65_38785, IHE65_40405, IHE65_40410, IHE65_43580; beta-glucosidase: IHE65_28345, IHE65_30370, IHE65_40380.
  (S)-3-Hydroxybutanoyl-CoA <=> Crotonoyl-CoA. (S)-3-Hydroxybutanoyl-CoA <=> Crotonoyl-CoA + H2O (R03026, EC 4.2.1.17). Catalysed by enoyl-CoA hydratase: IHE65_13070; 3-hydroxyacyl-CoA dehydrogenase / enoyl-CoA hydratase / 3-hydroxybutyryl-CoA epimerase: IHE65_05865.
  (S)-2-Methylbutanoyl-CoA <=> 2-Methylbut-2-enoyl-CoA. (S)-2-Methylbutanoyl-CoA + Acceptor <=> 2-Methylbut-2-enoyl-CoA + Reduced acceptor (R03172, EC 1.3.8.5, 1.3.8.7). Catalysed by acyl-CoA dehydrogenase: IHE65_00990, IHE65_10650, IHE65_20295, IHE65_35890, IHE65_42450; short-chain 2-methylacyl-CoA dehydrogenase: IHE65_28470.
  Links (S)-2-Methylbutanoyl-CoA and CoA. (S)-2-Methylbutanoyl-CoA + Enzyme N6-(dihydrolipoyl)lysine <=> CoA + [Dihydrolipoyllysine-residue (2-methylpropanoyl)transferase] S-(2-methylbutanoyl)dihydrolipoyllysine (R03174, EC 2.3.1.168). Catalysed by 2-oxoisovalerate dehydrogenase E2 component (dihydrolipoyl transacylase): IHE65_22285, IHE65_22355, IHE65_39030.
  5-Phosphoribosylamine <=> 5'-Phosphoribosylglycinamide. ATP + 5-Phosphoribosylamine + Glycine <=> ADP + Orthophosphate + 5'-Phosphoribosylglycinamide (R04144, EC 6.3.4.13). Catalysed by phosphoribosylamine---glycine ligase: purD (IHE65_23415).
  5'-Phosphoribosylglycinamide <=> 5'-Phosphoribosyl-N-formylglycinamide. 10-Formyltetrahydrofolate + 5'-Phosphoribosylglycinamide <=> Tetrahydrofolate + 5'-Phosphoribosyl-N-formylglycinamide (R04325, EC 2.1.2.2). Catalysed by phosphoribosylglycinamide formyltransferase 1: purN (IHE65_16890).
  5'-Phosphoribosyl-N-formylglycinamide <=> 2-(Formamido)-N1-(5'-phosphoribosyl)acetamidine. ATP + 5'-Phosphoribosyl-N-formylglycinamide + L-Glutamine + H2O <=> ADP + Orthophosphate + 2-(Formamido)-N1-(5'-phosphoribosyl)acetamidine + L-Glutamate (R04463, EC 6.3.5.3). Catalysed by phosphoribosylformylglycinamidine synthase subunit PurS: purS (IHE65_23475); phosphoribosylformylglycinamidine synthase subunit PurQ / glutaminase: purQ; phosphoribosylformylglycinamidine synthase subunit PurL: purL (IHE65_23485).
  2-(Formamido)-N1-(5'-phosphoribosyl)acetamidine <=> Aminoimidazole ribotide. ATP + 2-(Formamido)-N1-(5'-phosphoribosyl)acetamidine <=> ADP + Orthophosphate + Aminoimidazole ribotide (R04208, EC 6.3.3.1). Catalysed by phosphoribosylformylglycinamidine cyclo-ligase: purM (IHE65_23510).
  Aminoimidazole ribotide <=> 5-Carboxyamino-1-(5-phospho-D-ribosyl)imidazole. ATP + Aminoimidazole ribotide + HCO3- <=> ADP + Orthophosphate + 5-Carboxyamino-1-(5-phospho-D-ribosyl)imidazole (R07404, EC 6.3.4.18). Catalysed by 5-(carboxyamino)imidazole ribonucleotide synthase: IHE65_27010.
  5-Carboxyamino-1-(5-phospho-D-ribosyl)imidazole <=> 1-(5-Phospho-D-ribosyl)-5-amino-4-imidazolecarboxylate (R07405, EC 5.4.99.18). Catalysed by 5-(carboxyamino)imidazole ribonucleotide mutase: purE (IHE65_27015).
  1-(5-Phospho-D-ribosyl)-5-amino-4-imidazolecarboxylate <=> 1-(5'-Phosphoribosyl)-5-amino-4-(N-succinocarboxamide)-imidazole. ATP + 1-(5-Phospho-D-ribosyl)-5-amino-4-imidazolecarboxylate + L-Aspartate <=> ADP + Orthophosphate + 1-(5'-Phosphoribosyl)-5-amino-4-(N-succinocarboxamide)-imidazole (R04591, EC 6.3.2.6). Catalysed by phosphoribosylaminoimidazole-succinocarboxamide synthase: IHE65_23430.
  1-(5'-Phosphoribosyl)-5-amino-4-(N-succinocarboxamide)-imidazole <=> 1-(5'-Phosphoribosyl)-5-amino-4-imidazolecarboxamide. 1-(5'-Phosphoribosyl)-5-amino-4-(N-succinocarboxamide)-imidazole <=> Fumarate + 1-(5'-Phosphoribosyl)-5-amino-4-imidazolecarboxamide (R04559, EC 4.3.2.2). Catalysed by adenylosuccinate lyase: purB (IHE65_38180).
  1-(5'-Phosphoribosyl)-5-amino-4-imidazolecarboxamide <=> 1-(5'-Phosphoribosyl)-5-formamido-4-imidazolecarboxamide. 10-Formyltetrahydrofolate + 1-(5'-Phosphoribosyl)-5-amino-4-imidazolecarboxamide <=> Tetrahydrofolate + 1-(5'-Phosphoribosyl)-5-formamido-4-imidazolecarboxamide (R04560, EC 2.1.2.3). Catalysed by phosphoribosylaminoimidazolecarboxamide formyltransferase / IMP cyclohydrolase: purH.
  (2S,3S)-3-Hydroxy-2-methylbutanoyl-CoA <=> 2-Methylacetoacetyl-CoA. (2S,3S)-3-Hydroxy-2-methylbutanoyl-CoA + NAD+ <=> 2-Methylacetoacetyl-CoA + NADH + H+ (R04203, EC 1.1.1.35). Catalysed by 3-hydroxyacyl-CoA dehydrogenase / enoyl-CoA hydratase / 3-hydroxybutyryl-CoA epimerase: IHE65_05865.
  (2S,3S)-3-Hydroxy-2-methylbutanoyl-CoA <=> 2-Methylbut-2-enoyl-CoA. (2S,3S)-3-Hydroxy-2-methylbutanoyl-CoA <=> 2-Methylbut-2-enoyl-CoA + H2O (R04204, EC 4.2.1.17). Catalysed by enoyl-CoA hydratase: IHE65_13070; 3-hydroxyacyl-CoA dehydrogenase / enoyl-CoA hydratase / 3-hydroxybutyryl-CoA epimerase: IHE65_05865.
  2-Octaprenyl-6-methoxy-1,4-benzoquinone <=> 2-Octaprenyl-3-methyl-6-methoxy-1,4-benzoquinone. 2-Octaprenyl-6-methoxy-1,4-benzoquinone + S-Adenosyl-L-methionine <=> 2-Octaprenyl-3-methyl-6-methoxy-1,4-benzoquinone + S-Adenosyl-L-homocysteine (R04990). Catalysed by demethylmenaquinone methyltransferase / 2-methoxy-6-polyprenyl-1,4-benzoquinol methylase: IHE65_18220.
  Diplopterol <=> Squalene. Squalene + H2O <=> Diplopterol (R07323, EC 4.2.1.129). Catalysed by squalene-hopene/tetraprenyl-beta-curcumene cyclase: shc (IHE65_05700).
  Butanoyl-CoA <=> Crotonoyl-CoA. Butanoyl-CoA + NADP+ <=> Crotonoyl-CoA + NADPH + H+ (R09738, EC 1.3.1.86). Catalysed by crotonyl-CoA reductase: ccrA (IHE65_07980), ccrA (IHE65_08820).
  dTDP-6-deoxy-beta-L-talose <=> dTDP-L-rhamnose (R10279, EC 5.1.3.25). Catalysed by dTDP-L-rhamnose 4-epimerase: IHE65_20665.
  meso-2,3-Butanediol <=> (S)-Acetoin. meso-2,3-Butanediol + NAD+ <=> (S)-Acetoin + NADH + H+ (R10504, EC 1.1.1.-). Catalysed by (R,R)-butanediol dehydrogenase / meso-butanediol dehydrogenase / diacetyl reductase: IHE65_44515.
  Very-long-chain acyl-CoA <=> Very-long-chain alpha-carboxyacyl-CoA. ATP + Very-long-chain acyl-CoA + HCO3- <=> ADP + Orthophosphate + Very-long-chain alpha-carboxyacyl-CoA (R13256, EC 6.4.1.-). Catalysed by acetyl-CoA/propionyl-CoA/long-chain acyl-CoA carboxylase, biotin carboxylase, biotin carboxyl carrier protein: IHE65_16340; propionyl-CoA/long-chain acyl-CoA carboxylase carboxyl transferase subunit: IHE65_16315; acyl-CoA carboxylase epsilon subunit: IHE65_16320.
  Bilirubin <=> Biliverdin. Bilirubin + Oxidised coenzyme F420-(gamma-Glu)n <=> Biliverdin + Reduced coenzyme F420-(gamma-Glu)n (R12481, EC 1.3.98.-). Catalysed by F420H(2)-dependent biliverdin reductase: IHE65_20180.
  Links Very-long-chain acyl-[acyl-carrier protein] and Very-long-chain trans-2-enoyl-[acyl-carrier protein]. Very-long-chain acyl-[acyl-carrier protein] + NAD+ <=> Very-long-chain trans-2-enoyl-[acyl-carrier protein] + NADH + H+ (R13265, EC 1.3.1.118). Catalysed by meromycolic acid enoyl-[acyl-carrier protein] reductase: fabI.
  UDP-glucose <=> D-Glucose 1-phosphate. UTP + D-Glucose 1-phosphate <=> Diphosphate + UDP-glucose (R00289, EC 2.7.7.9). Catalysed by UTP--glucose-1-phosphate uridylyltransferase: galU (IHE65_26250), IHE65_43390.
  D-Fructose <=> D-Fructose 6-phosphate. ATP + D-Fructose <=> ADP + D-Fructose 6-phosphate (R00760, EC 2.7.1.4). Catalysed by fructokinase: IHE65_01880, IHE65_30760, IHE65_34195.
  Sucrose <=> D-Fructose. Sucrose + H2O <=> D-Fructose + D-Glucose (R00801, EC 3.2.1.20, 3.2.1.26). Catalysed by alpha-glucosidase: IHE65_02080, IHE65_32635, IHE65_37570, IHE65_44445; beta-fructofuranosidase: IHE65_21110, IHE65_30795.
  UDP-glucose <=> alpha,alpha'-Trehalose 6-phosphate. UDP-glucose + alpha-D-Glucose 6-phosphate <=> UDP + alpha,alpha'-Trehalose 6-phosphate (R02737, EC 2.4.1.15). Catalysed by trehalose 6-phosphate synthase: IHE65_24700.
  alpha,alpha'-Trehalose 6-phosphate <=> alpha,alpha-Trehalose. alpha,alpha'-Trehalose 6-phosphate + H2O <=> alpha,alpha-Trehalose + Orthophosphate (R02778, EC 3.1.3.12). Catalysed by trehalose 6-phosphate phosphatase: otsB (IHE65_24695).
  (S)-3-Methyl-2-oxopentanoic acid + Enzyme N6-(lipoyl)lysine <=> [Dihydrolipoyllysine-residue (2-methylpropanoyl)transferase] S-(2-methylbutanoyl)dihydrolipoyllysine + CO2 (R04225, EC 1.2.4.4). Catalysed by 2-oxoisovalerate dehydrogenase E1 component subunit alpha: pdhA (IHE65_22295), pdhA (IHE65_22365), pdhA (IHE65_39020); 2-oxoisovalerate dehydrogenase E1 component subunit beta: IHE65_22290, IHE65_22360, IHE65_39025.
  Prephytoene diphosphate <=> all-trans-Phytoene + Diphosphate (R07270, EC 2.5.1.32). Catalysed by 15-cis-phytoene synthase: IHE65_01990, hpnD, IHE65_43345.
  Enzyme N6-(dihydrolipoyl)lysine + NAD+ <=> Enzyme N6-(lipoyl)lysine + NADH + H+ (R07618, EC 1.8.1.4). Catalysed by dihydrolipoyl dehydrogenase: lpdA.
  Long-chain acyl-[acyl-carrier protein] + NAD+ <=> Long-chain trans-2-enoyl-[acyl-carrier protein] + NADH + H+ (R13261, EC 1.3.1.118). Catalysed by meromycolic acid enoyl-[acyl-carrier protein] reductase: fabI.

Other genes on the map:
  IHE65_14920: nitric oxide synthase oxygenase [K00491; EC 1.14.14.47]
  IHE65_01005: PEP-utilizing enzyme [K01006; EC 2.7.9.1]
  ppdK (IHE65_30555): pyruvate, phosphate dikinase [K01006; EC 2.7.9.1]
  ppdK (IHE65_40120): pyruvate, phosphate dikinase [K01006; EC 2.7.9.1]
  IHE65_43065: lysine N(6)-hydroxylase/L-ornithine N(5)-oxygenase family protein [K10531; EC 1.14.13.195, 1.14.13.196]

Modules complete in this genome:
  Valine/isoleucine biosynthesis, pyruvate => valine / 2-oxobutanoate => isoleucine (M00019)
  C10-C20 isoprenoid biosynthesis, bacteria (M00364)
  C10-C20 isoprenoid biosynthesis, archaea (M00365)
  Histidine biosynthesis, PRPP => histidine (M00026)
  Pantothenate biosynthesis, valine/L-aspartate => pantothenate (M00119)
  Threonine biosynthesis, aspartate => homoserine => threonine (M00018)
  Heme biosynthesis, plants and bacteria, glutamate => heme (M00121)
  C5 isoprenoid biosynthesis, non-mevalonate pathway (M00096)
  Lycopene biosynthesis, geranylgeranyl-PP => lycopene (M00097)
  Leucine biosynthesis, 2-oxoisovalerate => 2-oxoisocaproate (M00432)
  Siroheme biosynthesis, glutamyl-tRNA => siroheme (M00846)
  dTDP-D-mycaminose biosynthesis (M00796)
  dTDP-L-mycarose biosynthesis (M00798)
  Ornithine-ammonia cycle (M00978)
